Photobacterium_profundum_SS9_SEED_model (yw595/SEED): Reactions with no subsystem (part 2 of 5)
Organism: Photobacterium profundum SS9
707 reactions and 480 genes.

153. Phospholipase A1 (phosphatidate, n-C18:0) (periplasm) (rxn09128), EC 3.1.1.32
   H2O + 1,2-dioctadecanoyl-sn-glycerol 3-phosphate <-> H+ + ocdca + 2-octadecanoyl-sn-glycerol 3-phosphate  (cytosol)
   Genes: peg.3553

154. Phospholipase A1 (phosphatidylglycerol, n-C18:0) (periplasm) (rxn09142), EC 3.1.1.32
   H2O + Phosphatidylglycerol dioctadecanoyl <-> H+ + ocdca + 2-Acyl-sn-glycero-3-phosphoglycerol octadecanoyl  (cytosol)
   Genes: peg.3553

155. Lysophospholipase L2 (2-acylglycerophosphotidate, n-C18:0) (rxn08822), EC 3.1.1.5
   H2O + 2-octadecanoyl-sn-glycerol 3-phosphate <-> H+ + Glycerol-3-phosphate + ocdca  (cytosol)
   Genes: (peg.2055) or (peg.2355)

156. glycerol-3-phosphate acyltransferase (C14:0) (rxn08547), EC 2.3.1.15
   Glycerol-3-phosphate + Myristoyl-ACP -> ACP + 1-tetradecanoyl-sn-glycerol 3-phosphate  (cytosol)
   Genes: (peg.2386) or (peg.2661 and peg.3430)

157. 2-methylpropionyl-CoA:[acyl-carrier-protein] transferase (rxn05408), EC 2.3.1.0
   Isobutyryl-CoA + ACP <-> CoA + isobutyryl-ACP  (cytosol)
   Genes: peg.3432

158. 2-methylpropionyl-ACP:malonyl-[acyl-carrier-protein] C-acyltransferase (decarboxylating) (rxn05409), EC 2.3.1.0
   H+ + Malonyl-acyl-carrierprotein- + isobutyryl-ACP -> CO2 + ACP + 4-methyl-3-oxo-pentanoyl-ACP  (cytosol)
   Genes: (peg.1088 and peg.3431) or (peg.1088 and peg.3714) or (peg.1088 and peg.4267) or (peg.3431 and peg.3435) or (peg.3435 and peg.3714) or (peg.3435 and peg.4267)

159. 3-methylbutanoyl-CoA:[acyl-carrier-protein] transferase (rxn05383), EC 2.3.1.0
   Isovaleryl-CoA + ACP <-> CoA + isovaleryl-ACP  (cytosol)
   Genes: peg.3432

160. 3-methylbutanoyl-ACP:malonyl-[acyl-carrier-protein] C-acyltransferase (decarboxylating) (rxn05384), EC 2.3.1.0
   H+ + Malonyl-acyl-carrierprotein- + isovaleryl-ACP -> CO2 + ACP + 5-methyl-3-oxo-hexanoyl-ACP  (cytosol)
   Genes: (peg.1088 and peg.3431) or (peg.1088 and peg.3714) or (peg.1088 and peg.4267) or (peg.3431 and peg.3435) or (peg.3435 and peg.3714) or (peg.3435 and peg.4267)

161. 14-methyl-pentadecanoyl-ACP:[acyl-carrier-protein] transferase (rxn05456), EC 2.3.1.0
   CoA + 14-methyl-pentadecanoyl-ACP <-> fa6coa + ACP  (cytosol)
   Genes: peg.3432

162. isohexadecanoyl-1-acylglycerol-3-phosphate O-acyltransferase (rxn10219), EC 2.3.1.51
   fa6coa + 1-isohexadecanoyl-sn-glycerol 3-phosphate -> CoA + 1,2-diisohexadecanoyl-sn-glycerol 3-phosphate  (cytosol)
   Genes: (peg.1612) or (peg.2697)

163. isohexadecanoyl-phosphatidate cytidylyltransferase (rxn10225), EC 2.7.7.41
   CTP + 1,2-diisohexadecanoyl-sn-glycerol 3-phosphate <-> PPi + CDP-1,2-diisohexadecanoylglycerol  (cytosol)
   Genes: peg.5197

164. isohexadecanoyl-CDPdiacylglycerol:sn-glycerol-3-phosphate 3-phosphatidyltransferase (rxn10264), EC 2.7.8.5
   Glycerol-3-phosphate + CDP-1,2-diisohexadecanoylglycerol <-> CMP + Diisohexadecanoylphosphatidylglycerophosphate  (cytosol)
   Genes: peg.4492

165. isohexadecanoyl-Phosphatidylglycerophosphate phosphohydrolase (rxn10270), EC 3.1.3.27
   H2O + Diisohexadecanoylphosphatidylglycerophosphate -> Phosphate + H+ + Diisohexadecanoylphosphatidylglycerol  (cytosol)
   Genes: (peg.3029) or (peg.4166)

166. isohexadecanoyl-Diacylglycerol kinase (rxn10258), EC 2.7.1.107
   ATP + 1,2-Diisohexadecanoyl-sn-glycerol <-> ADP + 1,2-diisohexadecanoyl-sn-glycerol 3-phosphate  (cytosol)
   Genes: peg.260

167. isohexadecanoyl-glycerol-3-phosphate O-acyltransferase (rxn10210), EC 2.3.1.15
   Glycerol-3-phosphate + fa6coa -> CoA + 1-isohexadecanoyl-sn-glycerol 3-phosphate  (cytosol)
   Genes: (peg.2386) or (peg.2661 and peg.3430)

168. 12-methyl-tridecanoyl-ACP:[acyl-carrier-protein] transferase (rxn05455), EC 2.3.1.0
   CoA + 12-methyl-tridecanoyl-ACP <-> fa1coa + ACP  (cytosol)
   Genes: peg.3432

169. isotetradecanoyl-glycerol-3-phosphate O-acyltransferase (rxn10207), EC 2.3.1.15
   Glycerol-3-phosphate + fa1coa -> CoA + 1-isotetradecanoyl-sn-glycerol 3-phosphate  (cytosol)
   Genes: (peg.2386) or (peg.2661 and peg.3430)

170. isotetradecanoyl-1-acylglycerol-3-phosphate O-acyltransferase (rxn10216), EC 2.3.1.51
   fa1coa + 1-isotetradecanoyl-sn-glycerol 3-phosphate -> CoA + 1,2-diisotetradecanoyl-sn-glycerol 3-phosphate  (cytosol)
   Genes: (peg.1612) or (peg.2697)

171. isotetradecanoyl-Diacylglycerol kinase (rxn10255), EC 2.7.1.107
   ATP + 1,2-Diisotetradecanoyl-sn-glycerol <-> ADP + 1,2-diisotetradecanoyl-sn-glycerol 3-phosphate  (cytosol)
   Genes: peg.260

172. isotetradecanoyl-phosphatidate cytidylyltransferase (rxn10222), EC 2.7.7.41
   CTP + 1,2-diisotetradecanoyl-sn-glycerol 3-phosphate <-> PPi + CDP-1,2-diisotetradecanoylglycerol  (cytosol)
   Genes: peg.5197

173. isotetradecanoyl-CDPdiacylglycerol:sn-glycerol-3-phosphate 3-phosphatidyltransferase (rxn10261), EC 2.7.8.5
   Glycerol-3-phosphate + CDP-1,2-diisotetradecanoylglycerol <-> CMP + Diisotetradecanoylphosphatidylglycerophosphate  (cytosol)
   Genes: peg.4492

174. isotetradecanoyl-Phosphatidylglycerophosphate phosphohydrolase (rxn10267), EC 3.1.3.27
   H2O + Diisotetradecanoylphosphatidylglycerophosphate -> Phosphate + H+ + Diisotetradecanoylphosphatidylglycerol  (cytosol)
   Genes: (peg.3029) or (peg.4166)

175. hexadecanoyl-ACP:[acyl-carrier-protein] transferase (rxn05458), EC 2.3.1.2
   CoA + hexadecanoyl-acp <-> Palmitoyl-CoA + ACP  (cytosol)
   Genes: peg.3432

176. palmitoyl-glycerol-3-phosphate O-acyltransferase (rxn10202), EC 2.3.1.15
   Glycerol-3-phosphate + Palmitoyl-CoA -> CoA + 1-hexadecanoyl-sn-glycerol 3-phosphate  (cytosol)
   Genes: (peg.2386) or (peg.2661 and peg.3430)

177. Phospholipase A2 (phosphatidate, n-C16:0) (periplasm) (rxn09147), EC 3.1.1.4
   H2O + 1,2-dihexadecanoyl-sn-glycerol 3-phosphate <-> H+ + Palmitate + 1-hexadecanoyl-sn-glycerol 3-phosphate  (cytosol)
   Genes: peg.3553

178. Phospholipase A1 (phosphatidylglycerol, n-C16:0) (periplasm) (rxn09140), EC 3.1.1.32
   H2O + Phosphatidylglycerol dihexadecanoyl <-> H+ + Palmitate + 2-Acyl-sn-glycero-3-phosphoglycerol hexadecanoyl  (cytosol)
   Genes: peg.3553

179. Lysophospholipase L1 (2-acylglycerophosphoglycerol, n-C16:0) (periplasm) (rxn08813), EC 3.1.1.5
   H2O + 1-Acyl-sn-glycero-3-phosphoglycerol hexadecanoyl <-> H+ + Palmitate + Glycerophosphoglycerol  (cytosol)
   Genes: (peg.2055) or (peg.2355)

180. Phospholipase A2 (phosphatidylglycerol, n-C16:0) (periplasm) (rxn09161), EC 3.1.1.4
   H2O + Phosphatidylglycerol dihexadecanoyl <-> H+ + Palmitate + 1-Acyl-sn-glycero-3-phosphoglycerol hexadecanoyl  (cytosol)
   Genes: peg.3553

181. Phospholipase A2 (phosphatidylethanolamine, n-C16:0) (periplasm) (rxn09154), EC 3.1.1.4
   H2O + phosphatidylethanolamine dihexadecanoyl <-> H+ + Palmitate + 1-Acyl-sn-glycero-3-phosphoethanolamine hexadecanoyl  (cytosol)
   Genes: peg.3553

182. Lysophospholipase L2 (2-acylglycerophosphotidate, n-C16:0) (rxn08820), EC 3.1.1.5
   H2O + 2-hexadecanoyl-sn-glycerol 3-phosphate <-> H+ + Glycerol-3-phosphate + Palmitate  (cytosol)
   Genes: (peg.2055) or (peg.2355)

183. Lysophospholipase L2 (2-acylglycerophosphotidate, n-C14:0) (rxn08818), EC 3.1.1.5
   H2O + 2-tetradecanoyl-sn-glycerol 3-phosphate <-> H+ + Glycerol-3-phosphate + Myristic acid  (cytosol)
   Genes: (peg.2055) or (peg.2355)

184. isopentadecanoyl-glycerol-3-phosphate O-acyltransferase (rxn10208), EC 2.3.1.15
   Glycerol-3-phosphate + fa3coa -> CoA + 1-isopentadecanoyl-sn-glycerol 3-phosphate  (cytosol)
   Genes: (peg.2386) or (peg.2661 and peg.3430)

185. isopentadecanoyl-1-acylglycerol-3-phosphate O-acyltransferase (rxn10217), EC 2.3.1.51
   fa3coa + 1-isopentadecanoyl-sn-glycerol 3-phosphate -> CoA + 1,2-diisopentadecanoyl-sn-glycerol 3-phosphate  (cytosol)
   Genes: (peg.1612) or (peg.2697)

186. isopentadecanoyl-phosphatidate cytidylyltransferase (rxn10223), EC 2.7.7.41
   CTP + 1,2-diisopentadecanoyl-sn-glycerol 3-phosphate <-> PPi + CDP-1,2-diisopentadecanoylglycerol  (cytosol)
   Genes: peg.5197

187. isopentadecanoyl-CDPdiacylglycerol:sn-glycerol-3-phosphate 3-phosphatidyltransferase (rxn10262), EC 2.7.8.5
   Glycerol-3-phosphate + CDP-1,2-diisopentadecanoylglycerol <-> CMP + Diisopentadecanoylphosphatidylglycerophosphate  (cytosol)
   Genes: peg.4492

188. isopentadecanoyl-Phosphatidylglycerophosphate phosphohydrolase (rxn10268), EC 3.1.3.27
   H2O + Diisopentadecanoylphosphatidylglycerophosphate -> Phosphate + H+ + Diisopentadecanoylphosphatidylglycerol  (cytosol)
   Genes: (peg.3029) or (peg.4166)

189. isopentadecanoyl-Diacylglycerol kinase (rxn10256), EC 2.7.1.107
   ATP + 1,2-Diisopentadecanoyl-sn-glycerol <-> ADP + 1,2-diisopentadecanoyl-sn-glycerol 3-phosphate  (cytosol)
   Genes: peg.260

190. glycerol-3-phosphate dehydrogenase (ubiquinone-8) (rxn08556), EC 1.1.5.3, 1.1.99.5
   Glycerol-3-phosphate + Ubiquinone-8 -> Glycerone-phosphate + Ubiquinol-8  (cytosol)
   Genes: (peg.2382) or (peg.3624 and peg.3625 and peg.3626)

191. Phosphatidylglycerol synthase (n-C12:0) (rxn09108), EC 2.7.8.5
   Glycerol-3-phosphate + CDP-1,2-didodecanoylglycerol <-> CMP + Phosphatidylglycerophosphate didodecanoyl  (cytosol)
   Genes: peg.4492

192. phosphatidylglycerol phosphate phosphatase (n-C14:0) (rxn09101), EC 3.1.3.27
   H2O + Phosphatidylglycerophosphate didodecanoyl -> Phosphate + H+ + Phosphatidylglycerol didodecanoyl  (cytosol)
   Genes: (peg.3029) or (peg.4166)

193. Phospholipase A1 (phosphatidylglycerol, n-C12:0) (periplasm) (rxn09137), EC 3.1.1.32
   H2O + Phosphatidylglycerol didodecanoyl <-> H+ + ddca + 2-Acyl-sn-glycero-3-phosphoglycerol dodecanoyl  (cytosol)
   Genes: peg.3553

194. Phospholipase A1 (phosphatidylethanolamine, n-C12:0) (periplasm) (rxn09130), EC 3.1.1.32
   H2O + phosphatidylethanolamine didodecanoyl <-> H+ + ddca + 2-Acyl-sn-glycero-3-phosphoethanolamine dodecanoyl  (cytosol)
   Genes: peg.3553

195. Lysophospholipase L1 (2-acylglycerophosphoglycerol, n-C12:0) (periplasm) (rxn08810), EC 3.1.1.5
   H2O + 1-Acyl-sn-glycero-3-phosphoglycerol dodecanoyl <-> H+ + ddca + Glycerophosphoglycerol  (cytosol)
   Genes: (peg.2055) or (peg.2355)

196. Lysophospholipase L1 (2-acylglycerophosphoethanolamine, n-C12:0) (periplasm) (rxn08803), EC 3.1.1.5
   H2O + 1-Acyl-sn-glycero-3-phosphoethanolamine dodecanoyl <-> H+ + Glycerophosphoethanolamine + ddca  (cytosol)
   Genes: (peg.2055) or (peg.2355)

197. Lysophospholipase L2 (2-acylglycerophosphoethanolamine, n-C16:1) (rxn08842), EC 3.1.1.5
   H2O + 2-Acyl-sn-glycero-3-phosphoethanolamine hexadec-9-enoyl <-> H+ + Glycerophosphoethanolamine + hexadecenoate  (cytosol)
   Genes: (peg.2055) or (peg.2355)

198. Lysophospholipase L1 (2-acylglycerophosphoethanolamine, n-C16:1) (periplasm) (rxn08807), EC 3.1.1.5
   H2O + 1-Acyl-sn-glycero-3-phosphoethanolamine hexadec-9-enoyl <-> H+ + Glycerophosphoethanolamine + hexadecenoate  (cytosol)
   Genes: (peg.2055) or (peg.2355)

199. Lysophospholipase L1 (2-acylglycerophosphoethanolamine, n-C18:1) (periplasm) (rxn08809), EC 3.1.1.5
   H2O + L-2-Lysophosphatidylethanolamine <-> H+ + Glycerophosphoethanolamine + octadecenoate  (cytosol)
   Genes: (peg.2055) or (peg.2355)

200. Lysophospholipase L2 (2-acylglycerophosphoethanolamine, n-C18:1) (rxn08844), EC 3.1.1.5
   H2O + 2-Acyl-sn-glycero-3-phosphoethanolamine octadec-11-enoyl <-> H+ + Glycerophosphoethanolamine + octadecenoate  (cytosol)
   Genes: (peg.2055) or (peg.2355)

201. Lysophospholipase L1 (2-acylglycerophosphoethanolamine, n-C14:1) (periplasm) (rxn08805), EC 3.1.1.5
   H2O + 1-Acyl-sn-glycero-3-phosphoethanolamine tetradec-7-enoyl <-> H+ + Glycerophosphoethanolamine + tetradecenoate  (cytosol)
   Genes: (peg.2055) or (peg.2355)

202. Lysophospholipase L2 (2-acylglycerophosphoethanolamine, n-C14:1) (rxn08840), EC 3.1.1.5
   H2O + 2-Acyl-sn-glycero-3-phosphoethanolamine tetradec-7-enoyl <-> H+ + Glycerophosphoethanolamine + tetradecenoate  (cytosol)
   Genes: (peg.2055) or (peg.2355)

203. Lysophospholipase L1 (2-acylglycerophosphoethanolamine, n-C16:0) (periplasm) (rxn08806), EC 3.1.1.5
   H2O + 1-Acyl-sn-glycero-3-phosphoethanolamine hexadecanoyl <-> H+ + Palmitate + Glycerophosphoethanolamine  (cytosol)
   Genes: (peg.2055) or (peg.2355)

204. Lysophospholipase L2 (2-acylglycerophosphoethanolamine, n-C16:0) (rxn08841), EC 3.1.1.5
   H2O + 2-Acyl-sn-glycero-3-phosphoethanolamine (n-C16:0) <-> H+ + Palmitate + Glycerophosphoethanolamine  (cytosol)
   Genes: (peg.2055) or (peg.2355)

205. Hexadecanoate transport via proton symport (rxn10162)
   H+ [extracellular] + Palmitate [extracellular] <-> H+ [cytosol] + Palmitate [cytosol]
   Genes: (peg.3189) or (peg.3190) or (peg.4847)

206. Phospholipase A1 (phosphatidylethanolamine, n-C16:0) (periplasm) (rxn09133), EC 3.1.1.32
   H2O + phosphatidylethanolamine dihexadecanoyl <-> H+ + Palmitate + 2-Acyl-sn-glycero-3-phosphoethanolamine (n-C16:0)  (cytosol)
   Genes: peg.3553

207. Lysophospholipase L1 (2-acylglycerophosphotidate, n-C16:0) (periplasm) (rxn08799), EC 3.1.1.5
   H2O + 1-hexadecanoyl-sn-glycerol 3-phosphate <-> H+ + Glycerol-3-phosphate + Palmitate  (cytosol)
   Genes: (peg.2055) or (peg.2355)

208. anteisoheptadecanoyl-glycerol-3-phosphate O-acyltransferase (rxn10206), EC 2.3.1.15
   Glycerol-3-phosphate + fa12coa -> CoA + 1-anteisoheptadecanoyl-sn-glycerol 3-phosphate  (cytosol)
   Genes: (peg.2386) or (peg.2661 and peg.3430)

209. anteisoheptadecanoyl-1-acylglycerol-3-phosphate O-acyltransferase (rxn10215), EC 2.3.1.51
   fa12coa + 1-anteisoheptadecanoyl-sn-glycerol 3-phosphate -> CoA + 1,2-dianteisoheptadecanoyl-sn-glycerol 3-phosphate  (cytosol)
   Genes: (peg.1612) or (peg.2697)

210. anteisoheptadecanoyl-phosphatidate cytidylyltransferase (rxn10221), EC 2.7.7.41
   CTP + 1,2-dianteisoheptadecanoyl-sn-glycerol 3-phosphate <-> PPi + CDP-1,2-dianteisoheptadecanoylglycerol  (cytosol)
   Genes: peg.5197

211. anteisoheptadecanoyl-CDPdiacylglycerol:sn-glycerol-3-phosphate 3-phosphatidyltransferase (rxn10260), EC 2.7.8.5
   Glycerol-3-phosphate + CDP-1,2-dianteisoheptadecanoylglycerol <-> CMP + Dianteisoheptadecanoylphosphatidylglycerophosphate  (cytosol)
   Genes: peg.4492

212. anteisoheptadecanoyl-Phosphatidylglycerophosphate phosphohydrolase (rxn10266), EC 3.1.3.27
   H2O + Dianteisoheptadecanoylphosphatidylglycerophosphate -> Phosphate + H+ + Dianteisoheptadecanoylphosphatidylglycerol  (cytosol)
   Genes: (peg.3029) or (peg.4166)

213. anteisoheptadecanoyl-cardiolipin synthase (rxn10338)
   2 Dianteisoheptadecanoylphosphatidylglycerol <-> Glycerol + Anteisoheptadecanoylcardiolipin (B. subtilis)  (cytosol)
   Genes: peg.4788

214. anteisopentadecanoyl-cardiolipin synthase (rxn10341)
   2 Dianteisopentadecanoylphosphatidylglycerol <-> Glycerol + Anteisopentadecanoylcardiolipin (B. subtilis)  (cytosol)
   Genes: peg.4788

215. stearoyl-cardiolipin synthase (rxn10336)
   2 Phosphatidylglycerol dioctadecanoyl <-> Glycerol + Stearoylcardiolipin (B. subtilis)  (cytosol)
   Genes: peg.4788

216. glycerol transport in/out via diffusion reversible (rxn05581)
   Glycerol [cytosol] <-> Glycerol [extracellular]
   Genes: peg.2472

217. myristoyl-cardiolipin synthase (rxn10335)
   2 Phosphatidylglycerol ditetradecanoyl <-> Glycerol + Myristoylcardiolipin (B. subtilis)  (cytosol)
   Genes: peg.4788

218. anteisoheptadecanoyl-CDPdiacylglycerol-serine O-phosphatidyltransferase (rxn10227), EC 2.7.8.8
   L-Serine + CDP-1,2-dianteisoheptadecanoylglycerol -> CMP + H+ + Dianteisoheptadecanoylphosphatidylserine  (cytosol)
   Genes: INITIALGAPFILLING

219. anteisoheptadecanoyl-phosphatidylserine decarboxylase (rxn10233), EC 4.1.1.65
   2 H+ + Dianteisoheptadecanoylphosphatidylserine <-> CO2 + Dianteisoheptadecanoylphosphatidylethanolamine  (cytosol)
   Genes: peg.5566

220. anteisoheptadecanoyl-Diacylglycerol kinase (rxn10254), EC 2.7.1.107
   ATP + 1,2-Dianteisoheptadecanoyl-sn-glycerol <-> ADP + 1,2-dianteisoheptadecanoyl-sn-glycerol 3-phosphate  (cytosol)
   Genes: peg.260

221. Lysophospholipase L1 (2-acylglycerophosphotidate, n-C12:0) (periplasm) (rxn08796), EC 3.1.1.5
   H2O + 1-dodecanoyl-sn-glycerol 3-phosphate <-> H+ + Glycerol-3-phosphate + ddca  (cytosol)
   Genes: (peg.2055) or (peg.2355)

222. myristoyl-glycerol-3-phosphate O-acyltransferase (rxn10203), EC 2.3.1.15
   Glycerol-3-phosphate + Myristoyl-CoA -> CoA + 1-tetradecanoyl-sn-glycerol 3-phosphate  (cytosol)
   Genes: (peg.2386) or (peg.2661 and peg.3430)

223. Phospholipase A2 (phosphatidate, n-C14:0) (periplasm) (rxn09145), EC 3.1.1.4
   H2O + 1,2-ditetradecanoyl-sn-glycerol 3-phosphate <-> H+ + Myristic acid + 1-tetradecanoyl-sn-glycerol 3-phosphate  (cytosol)
   Genes: peg.3553

224. Phospholipase A2 (phosphatidylglycerol, n-C14:0) (periplasm) (rxn09159), EC 3.1.1.4
   H2O + Phosphatidylglycerol ditetradecanoyl <-> H+ + Myristic acid + 1-Acyl-sn-glycero-3-phosphoglycerol tetradecanoyl  (cytosol)
   Genes: peg.3553

225. fatty-acid--CoA ligase (tetradecanoate) (rxn05736), EC 6.2.1.3
   ATP + CoA + H+ + Myristic acid -> PPi + AMP + Myristoyl-CoA  (cytosol)
   Genes: (peg.15) or (peg.2651) or (peg.3313) or (peg.3538) or (peg.3716) or (peg.548)

226. myristoyl-1-acylglycerol-3-phosphate O-acyltransferase (rxn10212), EC 2.3.1.51
   Myristoyl-CoA + 1-tetradecanoyl-sn-glycerol 3-phosphate -> CoA + 1,2-ditetradecanoyl-sn-glycerol 3-phosphate  (cytosol)
   Genes: (peg.1612) or (peg.2697)

227. CDP-diacylglycerol synthetase (n-C14:0) (rxn08307), EC 2.7.7.41
   CTP + 1,2-ditetradecanoyl-sn-glycerol 3-phosphate <-> PPi + CDP-1,2-ditetradecanoylglycerol  (cytosol)
   Genes: peg.5197

228. Phosphatidylglycerol synthase (n-C14:0) (rxn09109), EC 2.7.8.5
   Glycerol-3-phosphate + CDP-1,2-ditetradecanoylglycerol <-> CMP + Phosphatidylglycerophosphate ditetradecanoyl  (cytosol)
   Genes: peg.4492

229. phosphatidylglycerol phosphate phosphatase (n-C14:0) (rxn09102), EC 3.1.3.27
   H2O + Phosphatidylglycerophosphate ditetradecanoyl -> Phosphate + H+ + Phosphatidylglycerol ditetradecanoyl  (cytosol)
   Genes: (peg.3029) or (peg.4166)

230. Phospholipase A1 (phosphatidylglycerol, n-C14:0) (periplasm) (rxn09138), EC 3.1.1.32
   H2O + Phosphatidylglycerol ditetradecanoyl <-> H+ + Myristic acid + 2-Acyl-sn-glycero-3-phosphoglycerol tetradecanoyl  (cytosol)
   Genes: peg.3553

231. Lysophospholipase L1 (2-acylglycerophosphoglycerol, n-C14:0) (periplasm) (rxn08811), EC 3.1.1.5
   H2O + 1-Acyl-sn-glycero-3-phosphoglycerol tetradecanoyl <-> H+ + Glycerophosphoglycerol + Myristic acid  (cytosol)
   Genes: (peg.2055) or (peg.2355)

232. Lysophospholipase L2 (2-acylglycerophosphoglycerol, n-C18:1) (rxn08851), EC 3.1.1.5
   H2O + 2-Acyl-sn-glycero-3-phosphoglycerol octadec-11-enoyl <-> H+ + Glycerophosphoglycerol + octadecenoate  (cytosol)
   Genes: (peg.2055) or (peg.2355)

233. Lysophospholipase L1 (2-acylglycerophosphoglycerol, n-C16:1) (periplasm) (rxn08814), EC 3.1.1.5
   H2O + 1-Acyl-sn-glycero-3-phosphoglycerol hexadec-9-enoyl <-> H+ + Glycerophosphoglycerol + hexadecenoate  (cytosol)
   Genes: (peg.2055) or (peg.2355)

234. Lysophospholipase L1 (2-acylglycerophosphoglycerol, n-C18:1) (periplasm) (rxn08816), EC 3.1.1.5
   H2O + 1-Acyl-sn-glycero-3-phosphoglycerol octadec-11-enoyl <-> H+ + Glycerophosphoglycerol + octadecenoate  (cytosol)
   Genes: (peg.2055) or (peg.2355)

235. Lysophospholipase L2 (2-acylglycerophosphoglycerol, n-C12:0) (rxn08845), EC 3.1.1.5
   H2O + 2-Acyl-sn-glycero-3-phosphoglycerol dodecanoyl <-> H+ + ddca + Glycerophosphoglycerol  (cytosol)
   Genes: (peg.2055) or (peg.2355)

236. Phospholipase A2 (phosphatidylethanolamine, n-C12:0) (periplasm) (rxn09151), EC 3.1.1.4
   H2O + phosphatidylethanolamine didodecanoyl <-> H+ + ddca + 1-Acyl-sn-glycero-3-phosphoethanolamine dodecanoyl  (cytosol)
   Genes: peg.3553

237. Phospholipase A1 (phosphatidate, n-C12:0) (periplasm) (rxn09123), EC 3.1.1.32
   H2O + 1,2-didodecanoyl-sn-glycerol 3-phosphate <-> H+ + ddca + 2-dodecanoyl-sn-glycerol 3-phosphate  (cytosol)
   Genes: peg.3553

238. Lysophospholipase L2 (2-acylglycerophosphotidate, n-C12:0) (rxn08817), EC 3.1.1.5
   H2O + 2-dodecanoyl-sn-glycerol 3-phosphate <-> H+ + Glycerol-3-phosphate + ddca  (cytosol)
   Genes: (peg.2055) or (peg.2355)

239. glycerol-3-phosphate acyltransferase (C16:0) (rxn08549), EC 2.3.1.15
   Glycerol-3-phosphate + Palmitoyl-ACP -> ACP + 1-hexadecanoyl-sn-glycerol 3-phosphate  (cytosol)
   Genes: (peg.2386) or (peg.2661 and peg.3430)

240. 13-methyl-tetra-decanoyl-ACP:[acyl-carrier-protein] transferase (rxn05453), EC 2.3.1.0
   CoA + 13-methyl-tetra-decanoyl-ACP <-> fa3coa + ACP  (cytosol)
   Genes: peg.3432

241. 12-methyl-tetra-decanoyl-ACP:[acyl-carrier-protein] transferase (rxn05451), EC 2.3.1.0
   CoA + 12-methyl-tetra-decanoyl-ACP <-> fa4coa + ACP  (cytosol)
   Genes: peg.3432

242. anteisopentadecanoyl-glycerol-3-phosphate O-acyltransferase (rxn10209), EC 2.3.1.15
   Glycerol-3-phosphate + fa4coa -> CoA + 1-anteisopentadecanoyl-sn-glycerol 3-phosphate  (cytosol)
   Genes: (peg.2386) or (peg.2661 and peg.3430)

243. anteisopentadecanoyl-1-acylglycerol-3-phosphate O-acyltransferase (rxn10218), EC 2.3.1.51
   fa4coa + 1-anteisopentadecanoyl-sn-glycerol 3-phosphate -> CoA + 1,2-dianteisopentadecanoyl-sn-glycerol 3-phosphate  (cytosol)
   Genes: (peg.1612) or (peg.2697)

244. anteisopentadecanoyl-Diacylglycerol kinase (rxn10257), EC 2.7.1.107
   ATP + 1,2-Dianteisopentadecanoyl-sn-glycerol <-> ADP + 1,2-dianteisopentadecanoyl-sn-glycerol 3-phosphate  (cytosol)
   Genes: peg.260

245. anteisopentadecanoyl-phosphatidate cytidylyltransferase (rxn10224), EC 2.7.7.41
   CTP + 1,2-dianteisopentadecanoyl-sn-glycerol 3-phosphate <-> PPi + CDP-1,2-dianteisopentadecanoylglycerol  (cytosol)
   Genes: peg.5197

246. anteisopentadecanoyl-CDPdiacylglycerol:sn-glycerol-3-phosphate 3-phosphatidyltransferase (rxn10263), EC 2.7.8.5
   Glycerol-3-phosphate + CDP-1,2-dianteisopentadecanoylglycerol <-> CMP + Dianteisopentadecanoylphosphatidylglycerophosphate  (cytosol)
   Genes: peg.4492

247. anteisopentadecanoyl-Phosphatidylglycerophosphate phosphohydrolase (rxn10269), EC 3.1.3.27
   H2O + Dianteisopentadecanoylphosphatidylglycerophosphate -> Phosphate + H+ + Dianteisopentadecanoylphosphatidylglycerol  (cytosol)
   Genes: (peg.3029) or (peg.4166)

248. 2-methylbutanoyl-CoA:[acyl-carrier-protein] transferase (rxn05358), EC 2.3.1.0
   2-Methylbutyryl-CoA + ACP <-> CoA + 2-methylbutyryl-ACP  (cytosol)
   Genes: peg.3432

249. 4-methyl-3-oxo-hexanoyl-ACP:malonyl-[acyl-carrier-protein] C-acyltransferase (decarboxylating) (rxn05359), EC 2.3.1.0
   H+ + Malonyl-acyl-carrierprotein- + 2-methylbutyryl-ACP -> CO2 + ACP + 4-methyl-3-oxo-hexanoyl-ACP  (cytosol)
   Genes: (peg.1088 and peg.3431) or (peg.1088 and peg.3714) or (peg.1088 and peg.4267) or (peg.3431 and peg.3435) or (peg.3435 and peg.3714) or (peg.3435 and peg.4267)

250. tetradecanoyl-ACP:[acyl-carrier-protein] transferase (rxn05457), EC 2.3.1.1
   CoA + Myristoyl-ACP <-> Myristoyl-CoA + ACP  (cytosol)
   Genes: peg.3432

251. 14-methyl-hexa-decanoyl-ACP:[acyl-carrier-protein] transferase (rxn05452), EC 2.3.1.0
   CoA + 14-methyl-hexa-decanoyl-ACP <-> fa12coa + ACP  (cytosol)
   Genes: peg.3432

252. 15-methyl-hexa-decanoyl-ACP:[acyl-carrier-protein] transferase (rxn05454), EC 2.3.1.0
   CoA + 15-methyl-hexa-decanoyl-ACP <-> fa11coa + ACP  (cytosol)
   Genes: peg.3432

253. isoheptadecanoyl-glycerol-3-phosphate O-acyltransferase (rxn10205), EC 2.3.1.15
   Glycerol-3-phosphate + fa11coa -> CoA + 1-isoheptadecanoyl-sn-glycerol 3-phosphate  (cytosol)
   Genes: (peg.2386) or (peg.2661 and peg.3430)

254. stearyl-ACP:[acyl-carrier-protein] transferase (rxn05459), EC 2.3.1.3
   CoA + Octodecanoyl-ACP <-> strcoa + ACP  (cytosol)
   Genes: peg.3432

255. stearoyl-glycerol-3-phosphate O-acyltransferase (rxn10204), EC 2.3.1.15
   Glycerol-3-phosphate + strcoa -> CoA + 1-octadecanoyl-sn-glycerol 3-phosphate  (cytosol)
   Genes: (peg.2386) or (peg.2661 and peg.3430)

256. Lysophospholipase L1 (2-acylglycerophosphotidate, n-C18:0) (periplasm) (rxn08801), EC 3.1.1.5
   H2O + 1-octadecanoyl-sn-glycerol 3-phosphate <-> H+ + Glycerol-3-phosphate + ocdca  (cytosol)
   Genes: (peg.2055) or (peg.2355)

257. Phosphatidylglycerol synthase (n-C16:0) (rxn09111), EC 2.7.8.5
   Glycerol-3-phosphate + CDP-1,2-dihexadecanoylglycerol <-> CMP + Phosphatidylglycerophosphate dihexadecanoyl  (cytosol)
   Genes: peg.4492

258. phosphatidylglycerol phosphate phosphatase (n-C16:0) (rxn09104), EC 3.1.3.27
   H2O + Phosphatidylglycerophosphate dihexadecanoyl -> Phosphate + H+ + Phosphatidylglycerol dihexadecanoyl  (cytosol)
   Genes: (peg.3029) or (peg.4166)

259. glycerol-3-phosphate acyltransferase (C14:1) (rxn08548), EC 2.3.1.15
   Glycerol-3-phosphate + Tetradecenoyl-ACP -> ACP + 1-tetradec-7-enoyl-sn-glycerol 3-phosphate  (cytosol)
   Genes: (peg.2386) or (peg.2661 and peg.3430)

260. Phospholipase A2 (phosphatidate, n-C14:1) (periplasm) (rxn09146), EC 3.1.1.4
   H2O + 1,2-ditetradec-7-enoyl-sn-glycerol 3-phosphate <-> H+ + tetradecenoate + 1-tetradec-7-enoyl-sn-glycerol 3-phosphate  (cytosol)
   Genes: peg.3553

261. Phospholipase A1 (phosphatidate, n-C14:1) (periplasm) (rxn09125), EC 3.1.1.32
   H2O + 1,2-ditetradec-7-enoyl-sn-glycerol 3-phosphate <-> H+ + tetradecenoate + 2-tetradec-7-enoyl-sn-glycerol 3-phosphate  (cytosol)
   Genes: peg.3553

262. Phospholipase A1 (phosphatidylethanolamine, n-C14:1) (periplasm) (rxn09132), EC 3.1.1.32
   H2O + phosphatidylethanolamine ditetradec-7-enoyl <-> H+ + tetradecenoate + 2-Acyl-sn-glycero-3-phosphoethanolamine tetradec-7-enoyl  (cytosol)
   Genes: peg.3553

263. Lysophospholipase L2 (2-acylglycerophosphoglycerol, n-C14:1) (rxn08847), EC 3.1.1.5
   H2O + 2-Acyl-sn-glycero-3-phosphoglycerol tetradec-7-enoyl <-> H+ + Glycerophosphoglycerol + tetradecenoate  (cytosol)
   Genes: (peg.2055) or (peg.2355)

264. Lysophospholipase L2 (2-acylglycerophosphoglycerol, n-C16:1) (rxn08849), EC 3.1.1.5
   H2O + 2-Acyl-sn-glycero-3-phosphoglycerol hexadec-9-enoyl <-> H+ + Glycerophosphoglycerol + hexadecenoate  (cytosol)
   Genes: (peg.2055) or (peg.2355)

265. Lysophospholipase L1 (2-acylglycerophosphoglycerol, n-C14:1) (periplasm) (rxn08812), EC 3.1.1.5
   H2O + 1-Acyl-sn-glycero-3-phosphoglycerol tetradec-7-enoyl <-> H+ + Glycerophosphoglycerol + tetradecenoate  (cytosol)
   Genes: (peg.2055) or (peg.2355)

266. Lysophospholipase L1 (2-acylglycerophosphoglycerol, n-C18:0) (periplasm) (rxn08815), EC 3.1.1.5
   H2O + 1-Acyl-sn-glycero-3-phosphoglycerol octadecanoyl <-> H+ + ocdca + Glycerophosphoglycerol  (cytosol)
   Genes: (peg.2055) or (peg.2355)

267. Lysophospholipase L2 (2-acylglycerophosphoethanolamine, n-C18:0) (rxn08843), EC 3.1.1.5
   H2O + 2-Acyl-sn-glycero-3-phosphoethanolamine (n-C18:0) <-> H+ + Glycerophosphoethanolamine + ocdca  (cytosol)
   Genes: (peg.2055) or (peg.2355)

268. Lysophospholipase L1 (2-acylglycerophosphoethanolamine, n-C14:0) (periplasm) (rxn08804), EC 3.1.1.5
   H2O + 1-Acyl-sn-glycero-3-phosphoethanolamine tetradecanoyl <-> H+ + Glycerophosphoethanolamine + Myristic acid  (cytosol)
   Genes: (peg.2055) or (peg.2355)

269. Lysophospholipase L2 (2-acylglycerophosphoethanolamine, n-C14:0) (rxn08839), EC 3.1.1.5
   H2O + 2-Acyl-sn-glycero-3-phosphoethanolamine tetradecanoyl <-> H+ + Glycerophosphoethanolamine + Myristic acid  (cytosol)
   Genes: (peg.2055) or (peg.2355)

270. Lysophospholipase L2 (2-acylglycerophosphoethanolamine, n-C12:0) (rxn08838), EC 3.1.1.5
   H2O + 2-Acyl-sn-glycero-3-phosphoethanolamine dodecanoyl <-> H+ + Glycerophosphoethanolamine + ddca  (cytosol)
   Genes: (peg.2055) or (peg.2355)

271. Phospholipase A2 (phosphatidylglycerol, n-C12:0) (periplasm) (rxn09158), EC 3.1.1.4
   H2O + Phosphatidylglycerol didodecanoyl <-> H+ + ddca + 1-Acyl-sn-glycero-3-phosphoglycerol dodecanoyl  (cytosol)
   Genes: peg.3553

272. Phospholipase A2 (phosphatidate, n-C12:0) (periplasm) (rxn09144), EC 3.1.1.4
   H2O + 1,2-didodecanoyl-sn-glycerol 3-phosphate <-> H+ + ddca + 1-dodecanoyl-sn-glycerol 3-phosphate  (cytosol)
   Genes: peg.3553

273. 1-tetradecanoyl-sn-glycerol 3-phosphate O-acyltransferase (n-C12:0) (rxn08083), EC 2.3.1.51
   Dodecanoyl-ACP + 1-dodecanoyl-sn-glycerol 3-phosphate -> ACP + 1,2-didodecanoyl-sn-glycerol 3-phosphate  (cytosol)
   Genes: (peg.1612) or (peg.2697)

274. diacylglycerol kinase (n-C12:0) (rxn08294), EC 2.7.1.107
   ATP + 1,2-Diacyl-sn-glycerol didodecanoyl <-> ADP + 1,2-didodecanoyl-sn-glycerol 3-phosphate  (cytosol)
   Genes: peg.260

275. CDP-diacylglycerol synthetase (n-C12:0) (rxn08306), EC 2.7.7.41
   CTP + 1,2-didodecanoyl-sn-glycerol 3-phosphate <-> PPi + CDP-1,2-didodecanoylglycerol  (cytosol)
   Genes: peg.5197

276. Phosphatidylserine syntase (n-C12:0) (rxn09205), EC 2.7.8.8
   L-Serine + CDP-1,2-didodecanoylglycerol -> CMP + H+ + phosphatidylserine didodecanoyl  (cytosol)
   Genes: GAPFILLING

277. Phosphatidylserine decarboxylase (n-C12:0) (rxn09197), EC 4.1.1.65
   2 H+ + phosphatidylserine didodecanoyl <-> CO2 + phosphatidylethanolamine didodecanoyl  (cytosol)
   Genes: peg.5566

278. Phospholipase A2 (phosphatidylethanolamine, n-C14:0) (periplasm) (rxn09152), EC 3.1.1.4
   H2O + phosphatidylethanolamine ditetradecanoyl <-> H+ + Myristic acid + 1-Acyl-sn-glycero-3-phosphoethanolamine tetradecanoyl  (cytosol)
   Genes: peg.3553

279. Phospholipase A1 (phosphatidate, n-C14:0) (periplasm) (rxn09124), EC 3.1.1.32
   H2O + 1,2-ditetradecanoyl-sn-glycerol 3-phosphate <-> H+ + Myristic acid + 2-tetradecanoyl-sn-glycerol 3-phosphate  (cytosol)
   Genes: peg.3553

280. Phospholipase A1 (phosphatidylethanolamine, n-C14:0) (periplasm) (rxn09131), EC 3.1.1.32
   H2O + phosphatidylethanolamine ditetradecanoyl <-> H+ + Myristic acid + 2-Acyl-sn-glycero-3-phosphoethanolamine tetradecanoyl  (cytosol)
   Genes: peg.3553

281. Lysophospholipase L1 (2-acylglycerophosphotidate, n-C14:0) (periplasm) (rxn08797), EC 3.1.1.5
   H2O + 1-tetradecanoyl-sn-glycerol 3-phosphate <-> H+ + Glycerol-3-phosphate + Myristic acid  (cytosol)
   Genes: (peg.2055) or (peg.2355)

282. glycerol-3-phosphate acyltransferase (C12:0) (rxn08546), EC 2.3.1.15
   Glycerol-3-phosphate + Dodecanoyl-ACP -> ACP + 1-dodecanoyl-sn-glycerol 3-phosphate  (cytosol)
   Genes: (peg.2386) or (peg.2661 and peg.3430)

283. Phosphatidylglycerol synthase (n-C16:1) (rxn09112), EC 2.7.8.5
   Glycerol-3-phosphate + CDP-1,2-dihexadec-9-enoylglycerol <-> CMP + Phosphatidylglycerophosphate dihexadec-9-enoyl  (cytosol)
   Genes: peg.4492

284. phosphatidylglycerol phosphate phosphatase (n-C16:1) (rxn09105), EC 3.1.3.27
   H2O + Phosphatidylglycerophosphate dihexadec-9-enoyl -> Phosphate + H+ + Phosphatidylglycerol dihexadec-9-enoyl  (cytosol)
   Genes: (peg.3029) or (peg.4166)

285. Phospholipase A1 (phosphatidylglycerol, n-C16:1) (periplasm) (rxn09141), EC 3.1.1.32
   H2O + Phosphatidylglycerol dihexadec-9-enoyl <-> H+ + hexadecenoate + 2-Acyl-sn-glycero-3-phosphoglycerol hexadec-9-enoyl  (cytosol)
   Genes: peg.3553

286. Phospholipase A1 (phosphatidylethanolamine, n-C16:1) (periplasm) (rxn09134), EC 3.1.1.32
   H2O + phosphatidylethanolamine dihexadec-9enoyl <-> H+ + hexadecenoate + 2-Acyl-sn-glycero-3-phosphoethanolamine hexadec-9-enoyl  (cytosol)
   Genes: peg.3553

287. Phospholipase A1 (phosphatidate, n-C16:1) (periplasm) (rxn09127), EC 3.1.1.32
   H2O + 1,2-dihexadec-9-enoyl-sn-glycerol 3-phosphate <-> H+ + hexadecenoate + 2-hexadec-9-enoyl-sn-glycerol 3-phosphate  (cytosol)
   Genes: peg.3553

288. Lysophospholipase L2 (2-acylglycerophosphotidate, n-C16:1) (rxn08821), EC 3.1.1.5
   H2O + 2-hexadec-9-enoyl-sn-glycerol 3-phosphate <-> H+ + Glycerol-3-phosphate + hexadecenoate  (cytosol)
   Genes: (peg.2055) or (peg.2355)

289. Lysophospholipase L2 (2-acylglycerophosphotidate, n-C14:1) (rxn08819), EC 3.1.1.5
   H2O + 2-tetradec-7-enoyl-sn-glycerol 3-phosphate <-> H+ + Glycerol-3-phosphate + tetradecenoate  (cytosol)
   Genes: (peg.2055) or (peg.2355)